Path2Models BMID000000140362: Nitrotoluene degradation
Organism: Rhodococcus sp. (strain RHA1)
1 reaction and 10 genes.
The model assigns no subsystems; reactions are grouped by the KEGG pathway of their KEGG reaction, so a group may be only a fragment of its pathway. Arrows are two-way because the pipeline did not curate directions.

reaction | equation | compartment | EC | gene rule | PMID
MNXR17778_i: R08034 | 2,4-Diamino-6-nitrotoluene <=> 2,4-Diamino-6-hydroxylaminotoluene | intracellular | 1.12.7.2, 1.12.99.6, 1.2.7.1, 1.2.7.4, 1.2.99.2, 2.1.1.245 | RHA1_ro03489 or RHA1_ro03490 or RHA1_ro03491 or RHA1_ro04975 or RHA1_ro04977 or RHA1_ro05230 or RHA1_ro05231 or RHA1_ro05232 or RHA1_ro04603 or RHA1_ro04604 | -

Genes: RHA1_ro03489, RHA1_ro03490, RHA1_ro03491, RHA1_ro04975, RHA1_ro04977, RHA1_ro05230, RHA1_ro05231, RHA1_ro05232, RHA1_ro04603, RHA1_ro04604